One subsystem of AGORA2 Streptococcus pneumoniae GA04375, a genome-scale metabolic model of Streptococcus pneumoniae GA04375, version 2.01: 22 reactions and 15 genes.

reaction | equation | compartment | EC | gene rule | PMID
Carbamoyl-Phosphate Synthase (Glutamine-Hydrolysing) | 2 ATP + L-glutamine + H2O + Bicarbonate => 2 ADP + Carbamoyl phosphate + L-glutamate + 2 H+ + phosphate | cytosol | 6.3.5.5 | 760746.3.1222_1.peg or 760746.3.1223_4.peg | -
aspartate carbamoyltransferase | L-aspartate + Carbamoyl phosphate => N-Carbamoyl-L-aspartate + H+ + phosphate | cytosol | 2.1.3.2 | 760746.3.1224_5.peg | -
Dihydroorotase | (S)-dihydroorotate + H2O <=> N-Carbamoyl-L-aspartate + H+ | cytosol | 3.5.2.3 | 760746.3.999_6.peg | -
CTP Synthase (Glutamine) | ATP + L-glutamine + H2O + UTP => ADP + CTP + L-glutamate + 2 H+ + phosphate | cytosol | 6.3.4.2 | 760746.3.492_19.peg | -
Fumarate dependent DHORD | (S)-dihydroorotate + Fumarate => Orotate + Succinate | cytosol | 1.3.98.1 | 760746.3.744_9.peg | -
Orotidine-5-phosphate pyrophosphate phosphoribosyltransferase | Orotate + 5-Phospho-alpha-D-ribose 1-diphosphate => Orotidine 5-phosphate + Diphosphate | cytosol | 2.4.2.10 | 760746.3.681_13.peg | -
Orotidine-5-Phosphate Decarboxylase | H+ + Orotidine 5-phosphate => CO2 + UMP | cytosol | 4.1.1.23 | 760746.3.680_14.peg | -
Uridine Kinase (ATP:Uridine) | ATP + Uridine => ADP + H+ + UMP | cytosol | 2.7.1.213, 2.7.1.48 | SPAR5_RS08665 | -
cytidine kinase (dCTP:Cytidine) | Cytidine + dCTP => CMP + dCDP + H+ | cytosol | 2.7.1.48 | SPAR5_RS08665 | -
cytidine kinase (dUTP:Cytidine) | Cytidine + dUTP => CMP + dUDP + H+ | cytosol | 2.7.1.48 | SPAR5_RS08665 | -
cytidine kinase (dATP:Cytidine) | Cytidine + dATP => CMP + dADP + H+ | cytosol | 2.7.1.48 | SPAR5_RS08665 | -
cytidine kinase (dGTP:Cytidine) | Cytidine + dGTP => CMP + dGDP + H+ | cytosol | 2.7.1.48 | SPAR5_RS08665 | -
cytidine kinase (dTTP:Cytidine) | Cytidine + dTTP => CMP + dTDP + H+ | cytosol | 2.7.1.48 | SPAR5_RS08665 | -
uridine kinase (GTP:Uridine) | GTP + Uridine => GDP + H+ + UMP | cytosol | 2.7.1.48 | SPAR5_RS08665 | -
uridine kinase (ITP:Uridine) | ITP(3-) + Uridine => H+ + IDP(3-) + UMP | cytosol | 2.7.1.48 | SPAR5_RS08665 | -
uridine kinase (UTP:Uridine) | Uridine + UTP => H+ + UDP + UMP | cytosol | 2.7.1.48 | SPAR5_RS08665 | -
uridine kinase (dCTP:Uridine) | dCTP + Uridine => dCDP + H+ + UMP | cytosol | 2.7.1.48 | SPAR5_RS08665 | -
uridine kinase (dUTP:Uridine) | dUTP + Uridine => dUDP + H+ + UMP | cytosol | 2.7.1.48 | SPAR5_RS08665 | -
uridine kinase (dATP:Uridine) | dATP + Uridine => dADP + H+ + UMP | cytosol | 2.7.1.48 | SPAR5_RS08665 | -
uridine kinase (dGTP:Uridine) | dGTP + Uridine => dGDP + H+ + UMP | cytosol | 2.7.1.48 | SPAR5_RS08665 | -
uridine kinase (dTTP:Uridine) | dTTP + Uridine => dTDP + H+ + UMP | cytosol | 2.7.1.48 | SPAR5_RS08665 | -
yUMP synthetase | alpha-D-Ribose 5-phosphate + uracil <=> H2O + Pseudouridine 5-phosphate | cytosol | 4.2.1.70 | (SPAR5_RS10250 and SPAR5_RS08670) or (unknown gene and SPAR5_RS11485 and (SPAR5_RS04535 or SPAR5_RS06335) and unknown gene and SPAR5_RS07495 and unknown gene) | -

Genes: 760746.3.1224_5.peg, 760746.3.1222_1.peg, 760746.3.1223_4.peg, 760746.3.492_19.peg, 760746.3.744_9.peg, 760746.3.999_6.peg, 760746.3.680_14.peg, 760746.3.681_13.peg, SPAR5_RS08665, SPAR5_RS10250, SPAR5_RS08670, SPAR5_RS11485, SPAR5_RS04535, SPAR5_RS06335, SPAR5_RS07495

Subsystem: Pyrimidine synthesis